Lactobacillus ruminis strain ATCC 27780 (Tjmoutinho/Lactobacillus): Pyruvate metabolism
Organism: Ligilactobacillus ruminis
7 reactions and 8 genes.
The model file names no subsystems; reactions are grouped by the subsystem or pathway that their identifiers have in BiGG, VMH, KEGG or MetaCyc, so a group may be only a fragment of its pathway.

1. (R)-Lactate:ferricytochrome-c 2-oxidoreductase (rxn00146_c), EC 1.1.2.4
   2 Cytochrome c3+ + D-Lactate <=> Pyruvate + 2 H+ + 2 Cytochrome c2+  (cytosol)
   Genes: 1623_._10_._peg_._657

2. (R)-Lactate:NAD+ oxidoreductase (rxn00500_c), EC 1.1.1.28
   NAD + D-Lactate <=> NADH + Pyruvate + H+  (cytosol)
   Genes: 1623_._10_._peg_._657 or 1623_._10_._peg_._657

3. (S)-Lactate:ferricytochrome-c 2-oxidoreductase (rxn00145_c), EC 1.1.2.3
   2 Cytochrome c3+ + L-Lactate <=> Pyruvate + 2 H+ + 2 Cytochrome c2+  (cytosol)
   Genes: 1623_._10_._peg_._2045 or 1623_._10_._peg_._67

4. Acetyl-CoA:formate C-acetyltransferase (rxn00157_c), EC 2.3.1.54
   Acetyl-CoA + Formate <=> CoA + Pyruvate  (cytosol)
   Genes: 1623_._10_._peg_._1067 or 1623_._10_._peg_._1066

5. oxaloacetate carboxy-lyase (pyruvate-forming) (rxn00162_c), EC 1.1.1.38, 1.1.1.40, 4.1.1.112
   Oxaloacetate + H+ => CO2 + Pyruvate  (cytosol)
   Genes: 1623_._10_._peg_._288

6. Acetyl phosphate phosphohydrolase (rxn00227_c), EC 3.6.1.7
   H2O + Acetylphosphate => Phosphate + Acetate + H+  (cytosol)
   Genes: 1623_._10_._peg_._1419 or 1623_._10_._peg_._958

7. Pyruvaldehyde:NAD+ oxidoreductase (rxn00149_c), EC 1.2.1.22, 1.2.1.23, 1.2.1.3
   H2O + NAD + 2-Oxopropanal => NADH + Pyruvate + 2 H+  (cytosol)